# De Novo Triacylglycerol Biosynthesis TG(10:0/i-17:0/a-13:0) (SMP0158929)

Organism: Bos taurus
Category: Metabolite Pathway / Metabolic
Propagated by homology from SMP0032219

## Summary
A triglyceride (TG, triacylglycerol, TAG, or triacylglyceride) is an ester derived from glycerol and three fatty acids. Triglycerides are the main constituents of body fat in humans and other animals, as well as vegetable fat. They are also present in the blood to enable the bidirectional transference of adipose fat and blood glucose from the liver, and are a major component of human skin oils. (Wikipedia) De novo biosynthesis of triglycerides is also known as the phosphatidic acid pathway, and it is mainly associated with the liver and adipose tissue. All membrane-localized enzymes are coloured dark green in the image. First, dihydroxyacetone phosphate (or glycerone phosphate) from glycolysis is used by the cytosolic enzyme glycerol-3-phosphate dehydrogenase [NAD(+)] to synthesize sn-glycerol 3-phosphate. Second, the mitochondrial outer membrane enzyme glycerol-3-phosphate acyltransferase esterifies an acyl-group to the sn-1 position of sn-glycerol 3-phosphate to form 1-acyl-sn-glycerol 3-phosphate (lysophosphatidic acid or LPA). The next three steps are localized to the endoplasmic reticulum membrane. The enzyme 1-acyl-sn-glycerol-3-phosphate acyltransferase converts LPA into phosphatidic acid (1,2-diacyl-sn-glycerol 3-phosphate) by esterifying an acyl-group to the sn-2 position of the glycerol backbone. Next, magnesium-dependent phosphatidate phosphatase catalyzes the conversion of phosphatidic acid into diacylglycerol. Last, the enzyme diacylglycerol O-acyltransferase synthesizes triacylglycerol from diacylglycerol and a fatty acyl-CoA.

## Reactions among these elements
1. Dihydroxyacetone phosphate + NADH => Glycerol 3-phosphate + NAD; catalysed by Glycerol-3-phosphate dehydrogenase [NAD(+)], cytoplasmic (GPD1)
2. Decanoyl-CoA + Glycerol 3-phosphate => Coenzyme A + LysoPA(10:0/0:0); catalysed by Glycerol-3-phosphate acyltransferase (GNPAT), glycerol-3-phosphate acyltransferase
3. LysoPA(10:0/0:0) + Isoheptadecanoyl-CoA => Coenzyme A + PA(10:0/i-17:0); catalysed by 1-Acyl-sn-glycerol-3-phosphate acyltransferase (AGPAT1)
4. PA(10:0/i-17:0) + Water => DG(10:0/i-17:0/0:0) + Phosphate; catalysed by Phosphatidate phosphatase
5. DG(10:0/i-17:0/0:0) + Anteisotridecanoyl-CoA => TG(10:0/i-17:0/a-13:0) + Coenzyme A; catalysed by Diacylglycerol O-acyltransferase

## Proteins
Glycerol-3-phosphate dehydrogenase [NAD(+)], cytoplasmic (GPD1, Q5EA88)

## Metabolites
Anteisotridecanoyl-CoA; Coenzyme A; Decanoyl-CoA; DG(10:0/i-17:0/0:0); Dihydroxyacetone phosphate; Glycerol 3-phosphate; Hydrogen Ion; Isoheptadecanoyl-CoA; LysoPA(10:0/0:0); NAD; NADH; PA(10:0/i-17:0); Phosphate; TG(10:0/i-17:0/a-13:0); Water

## References
PMID 16305752, PMID 16276094, PMID 11860120, PMID 19393038, PMID 11827942, PMID 12077321